Purine metabolism in Fusobacterium polymorphum
Subsystem of 76857.9 (emmamglass/Bacterial_Pathogens_GENRE_Database), a genome-scale metabolic model of Fusobacterium polymorphum. It holds 61 reactions and 82 genes.
The model file names no subsystems; reactions are grouped by the subsystem or pathway that their identifiers have in BiGG, VMH, KEGG or MetaCyc, so a group may be only a fragment of its pathway.
The model names genes by KEGG entries, such as fus:HMPREF0409_00874. These are probably homologs, not this organism's own genes.

- PPi => dATP in the cytosol. Deoxyadenosine 5'-Triphosphate:Dna Deoxynucleotidyltransferase (Dna-Directed) (EC 2.7.7.7), encoded by fus:HMPREF0409_00874 or fnc:HMPREF0946_00390 or cts:Ctha_0031 or fnu:FN0536 or fnu:FN0617 or got:AXE85_05415 or rmr:Rmar_1412 or fnu:FN0281 or fnu:FN1576 or fnu:FN1383 or cau:Caur_1621 or pep:AQ505_23135 or aaxa:NCTC10138_00417 or fnu:FN1830.
- Phosphoenolpyruvate + H+ + dADP <=> Pyruvate + dATP in the cytosol. dATP:pyruvate 2-O-phosphotransferase (EC 2.7.1.40), encoded by fhw:RN87_03280.
- GDP + Phosphoenolpyruvate + H+ <=> Pyruvate + GTP in the cytosol. GTP:pyruvate 2-O-phosphotransferase (EC 2.7.1.40), encoded by fhw:RN87_03280.
- Phosphoenolpyruvate + H+ + dGDP <=> Pyruvate + dGTP in the cytosol. dATP:pyruvate O2-phosphotransferase (EC 2.7.1.40), encoded by fhw:RN87_03280.
- H2O + dGTP <=> Deoxyguanosine + H+ + Triphosphate in the cytosol. dGTP triphosphohydrolase (EC 3.1.5.1), encoded by acta:C1701_22355 or lvs:LOKVESSMR4R_01654.
- H2O + dGTP => dGMP + PPi + 2 H+ in the cytosol. 2'-Deoxyguanosine 5'-triphosphate diphosphohydrolase (EC 3.6.1.-, 3.6.1.19), encoded by cst:CLOST_0588 or ntr:B0W44_04475.
- ATP + H+ + dGMP <=> ADP + dGDP in the cytosol. Dgmp Phosphotransferase (EC 2.7.4.12, 2.7.4.8), encoded by fhw:RN87_02630.
- GDP + trdrd <=> dGDP + H2O + trdox in the cytosol. 2'-Deoxyguanosine 5'-diphosphate:oxidized-thioredoxin (EC 1.17.4.1), encoded by fhw:RN87_02830 or psor:RSJ16_14285 or fhw:RN87_02825.
- ADP + trdrd <=> dADP + H2O + trdox in the cytosol. 2'-Deoxyadenosine 5'-diphosphate:oxidized-thioredoxin (EC 1.17.4.1), encoded by fhw:RN87_02830 or psor:RSJ16_14285 or fhw:RN87_02825.
- dAMP + ATP + H+ <=> ADP + dADP in the cytosol. Atp:Damp Phosphotransferase (EC 2.7.4.11, 2.7.4.3), encoded by fhw:RN87_10550 or cpat:CLPA_c36540.
- PPi => dGTP in the cytosol. Deoxyguanosine 5'-Triphosphate:Dna Deoxynucleotidyltransferase (Dna-Directed) (EC 2.7.7.7), encoded by fus:HMPREF0409_00874 or fnc:HMPREF0946_00390 or cts:Ctha_0031 or fnu:FN0536 or fnu:FN0617 or got:AXE85_05415 or rmr:Rmar_1412 or fnu:FN0281 or fnu:FN1576 or fnu:FN1383 or cau:Caur_1621 or pep:AQ505_23135 or aaxa:NCTC10138_00417 or fnu:FN1830.
- ADPribose + H2O => AMP + ribose-5-phosphate + 2 H+ in the cytosol. Adp-Ribose Pyrophosphatase (EC 3.6.1.-, 3.6.1.13, 3.6.1.21), encoded by fus:HMPREF0409_00834 or gfe:Gferi_14420 or fhw:RN87_07610.
- Guanine + PRPP => GMP + PPi + H+ in the cytosol. Diphosphate 5-Phospho-Alpha-D-Ribosyltransferase (EC 2.4.2.22, 2.4.2.7, 2.4.2.8), encoded by fnu:FN1483 or fhw:RN87_01790 or fnt:HMPREF0405_00322 or syf:Synpcc7942_2454.
- ATP + H+ + GMP <=> ADP + GDP in the cytosol. Guanylate Kinase (EC 2.7.4.8), encoded by fhw:RN87_02630.
- 5-Amino-4-imidazolecarboxyamide + PRPP => AICAR + PPi + H+ in the cytosol. 1-(5'-Phosphoribosyl)-5-Amino-4-Imidazolecarboxamide:Pyrophosphate Phosphoribosyltransferase (EC 2.4.2.7), encoded by fnu:FN1483 or fhw:RN87_01790 or syf:Synpcc7942_2454.
- SAICAR <=> Fumarate + AICAR in the cytosol. 6-N-(1,2-Dicarboxyethyl)Amp Amp-Lyase (EC 4.3.2.2), encoded by fpd:CTM68_08315.
- Adenylosuccinate <=> AMP + Fumarate in the cytosol. 6-N-(1,2-dicarboxyethyl)AMP AMP-lyase (EC 4.3.2.2), encoded by fpd:CTM68_08315.
- 10-Formyltetrahydrofolate + AICAR <=> FAICAR + Tetrahydrofolate in the cytosol. 10-Formyltetrahydrofolate:5'-phosphoribosyl-5-amino-4- (EC 2.1.2.3), encoded by fhw:RN87_07810.
- 10-Formyltetrahydrofolate + GAR <=> H+ + Tetrahydrofolate + N-Formyl-GAR in the cytosol. Phosphoribosylglycinamide Formyltransferase (EC 2.1.2.2), encoded by fpei:C4N17_03770.
- H2O + ATP + L-Glutamine + N-Formyl-GAR => ADP + Phosphate + L-Glutamate + H+ + 5'-Phosphoribosylformylglycinamidine in the cytosol. Phosphoribosylformylglycinamidine Synthase (EC 6.3.5.3), encoded by fhw:RN87_07840.
- 5'-Phosphoribosylformylglycinamidine + ATP <=> AIR + ADP + Phosphate + H+ in the cytosol. Phosphoribosylformylglycinamidine Cyclo-Ligase (EC 6.3.3.1), encoded by fhw:RN87_07820.
- FAICAR => H2O + IMP in the cytosol. IMP 1,2-hydrolase (decyclizing) (EC 2.1.2.3, 3.5.4.10), encoded by fhw:RN87_07810.
- GTP + L-Aspartate + IMP => Phosphate + GDP + 2 H+ + Adenylosuccinate in the cytosol. ADENYLOSUCCINATE-SYNTHASE-RXN (EC 6.3.4.4), encoded by fhw:RN87_00565.
- H2O + NAD + IMP <=> NADH + H+ + XMP in the cytosol. IMP dehydrogenase (EC 1.1.1.205), encoded by fnu:FN1231.
- ATP + NH3 + XMP => PPi + AMP + 3 H+ + GMP in the cytosol. Gmp Synthetase (EC 6.3.4.1, 6.3.5.2), encoded by fhw:RN87_04575.
- H2O + ATP + L-Glutamine + XMP => PPi + AMP + L-Glutamate + 3 H+ + GMP in the cytosol. GMP synthase (EC 6.3.5.2), encoded by fhw:RN87_04575.
- APS + PPi => Sulfate + ATP in the cytosol. Sulfate Adenylyltransferase (EC 2.7.7.4), encoded by asol:BEN76_08350 or ate:Athe_1194 or fpla:A4U99_03100 or nmv:NITMOv2_0338 or azm:DM194_02820 or rpe:RPE_1761 or pmob:HG718_01310.
- PPi => ATP in the cytosol. AMP polynucleotidylexotransferase (EC 2.7.7.19, 2.7.7.48, 2.7.7.6), encoded by coo:CCU_27490 or fnc:HMPREF0946_00744 or fnt:HMPREF0405_01971 or fnt:HMPREF0405_01970 or fhw:RN87_02635.
- PPi => GTP in the cytosol. Gtp:Rna Guanylyltransferase (Dna-Directed) (EC 2.7.7.48, 2.7.7.6), encoded by coo:CCU_27490 or fnc:HMPREF0946_00744 or fnt:HMPREF0405_01971 or fnt:HMPREF0405_01970 or fhw:RN87_02635.
- HYXN + PRPP => IMP + PPi + H+ in the cytosol. Hypoxanthine Phosphoribosyltransferase (EC 2.4.2.8), encoded by fnt:HMPREF0405_00322.
- XAN + PRPP => XMP + PPi + H+ in the cytosol. Xmp:Pyrophosphate Phosphoribosyltransferase (EC 2.4.2.22, 2.4.2.8), encoded by fnt:HMPREF0405_00322.
- ATP + APS <=> 3-phosphoadenylylsulfate + ADP + H+ in the cytosol. Adenylylsulfate Kinase (EC 2.7.1.25), encoded by fpla:A4U99_03100 or nmv:NITMOv2_0338 or azm:DM194_02820 or rpe:RPE_1761 or pmob:HG718_01310.
- ATP + GTP <=> AMP + 2 H+ + Guanosine 5'-triphosphate,3'-diphosphate in the cytosol. Gtp Diphosphokinase (EC 2.7.6.5), encoded by lte:JMUB4039_0449 or fnu:FN0926 or fhw:RN87_04295.
- Guanosine 5'-triphosphate,3'-diphosphate + H2O => Guanosine 3',5'-bis(diphosphate) + Phosphate + H+ in the cytosol. Guanosine-5'-Triphosphate,3'-Diphosphate Pyrophosphatase (EC 3.6.1.11, 3.6.1.40), encoded by tav:G4V39_10830 or tid:Thein_0147 or fnu:FN0871.
- H2O + Guanosine 3',5'-bis(diphosphate) => PPi + GDP in the cytosol. Guanosine-3',5'-bis(diphosphate) 3'-pyrophosphohydrolase (EC 3.1.7.2), encoded by fhw:RN87_04295.
- H2O + ATP => ADP + Phosphate + H+ in the cytosol. 3.6.4.9-RXN (EC 3.6.1.15, 3.6.1.3, 3.6.1.5), encoded by mhw:ACT01_02145 or ful:C4N20_00715 or cfm:BJL90_02685 or aft:BBF96_01750 or fhw:RN87_10940 or saf:SULAZ_1426.
- ATP => PPi + H+ + cAMP in the cytosol. Adenylate Cyclase, Nucleus (EC 4.6.1.1), encoded by sok:D0B54_20820 or ter:Tery_3412 or sulr:B649_05835 or bof:FQV39_14950 or hadh:FRZ61_24950.
- cAMP + H2O => AMP + H+ in the cytosol. Adenosine 3',5'-Phosphate 5'-Nucleotidohydrolase, Nucleus (EC 3.1.4.17, 3.1.4.53), encoded by scl:sce3957 or barb:AOA66_0245.
- GTP => cGMP + PPi + H+ in the cytosol. Guanylate Cyclase, Nucleus (EC 4.6.1.1, 4.6.1.2), encoded by sok:D0B54_20820 or ter:Tery_3412 or sulr:B649_05835 or bof:FQV39_14950 or hadh:FRZ61_24950.
- deoxyribose-1-phosphate + Guanine => Phosphate + Deoxyguanosine in the cytosol. Deoxyguanosine:orthophosphate ribosyltransferase (EC 2.4.2.1, 2.4.2.4), encoded by fhw:RN87_05250 or apv:Apar_0977.
- Adenosine + Phosphate <=> Adenine + Ribose 1-phosphate in the cytosol. Purine Nucleoside Phosphorylase (EC 2.4.2.1), encoded by fhw:RN87_05250 or apv:Apar_0977.
- PRPP + Adenine => PPi + AMP + H+ in the cytosol. ADENPRIBOSYLTRAN-RXN (EC 2.4.2.7, 2.4.2.8), encoded by fnu:FN1483 or fhw:RN87_01790 or fnt:HMPREF0405_00322 or syf:Synpcc7942_2454.
- Adenine + deoxyribose-1-phosphate => Deoxyadenosine + Phosphate in the cytosol. Deoxyadenosine:orthophosphate ribosyltransferase (EC 2.4.2.1), encoded by fhw:RN87_05250 or apv:Apar_0977.
- HYXN + Ribose 1-phosphate => Inosine + Phosphate in the cytosol. Inosine:Phosphate Alpha-D-Ribosyltransferase (EC 2.4.2.1, 2.4.2.15), encoded by fhw:RN87_05250 or apv:Apar_0977.
- XAN + Ribose 1-phosphate => Xanthosine + Phosphate in the cytosol. Xanthosine:Orthophosphate Ribosyltransferase (EC 2.4.2.-, 2.4.2.1), encoded by fhw:RN87_05250 or apv:Apar_0977.
- Guanine + Ribose 1-phosphate => Guanosine + Phosphate in the cytosol. Purine Nucleoside Phosphorylase (EC 2.4.2.1, 2.4.2.15), encoded by fhw:RN87_05250 or apv:Apar_0977.
- HYXN + deoxyribose-1-phosphate => Deoxyinosine + Phosphate in the cytosol. Deoxyinosine:orthophosphate ribosyltransferase (EC 2.4.2.1, 2.4.2.4), encoded by fhw:RN87_05250 or apv:Apar_0977.
- ATP + APS => Sulfate + H+ + AppppA in the cytosol. APS:ATP adenylyltransferase (EC 2.7.7.53), encoded by pfi:PFC_04760.
- AppppA + H2O <=> 2 ADP in the cytosol. Bis(5'-Nucleosyl)-Tetraphosphatase (Symmetrical) (EC 3.6.1.41), encoded by mht:D648_14340 or bbay:A4V04_08670.
- ATP + ADP => Phosphate + H+ + AppppA in the cytosol. ADP:ATP adenylyltransferase (EC 2.7.7.53), encoded by pfi:PFC_04760.
- Phosphate => GDP in the cytosol. Polyribonucleotide:Phosphate Guanylyltransferase (EC 2.7.7.8), encoded by fnt:HMPREF0405_00094 or marr:BKP56_08230.
- Phosphate => ADP in the cytosol. Polyribonucleotide:Phosphate Adenylyltransferase (EC 2.7.7.8), encoded by fnt:HMPREF0405_00094 or marr:BKP56_08230.
- 5'-Phosphoribosyl-4-carboxy-5-aminoimidazole => 5-phosphoribosyl-5-carboxyaminoimidazole + H+ in the cytosol. 5-carboxyamino-1-(5-phospho-D-ribosyl)imidazole carboxymutase (EC 5.4.99.18), encoded by fhw:RN87_07835.
- dITP + H2O => dIMP + PPi + 2 H+ in the cytosol. 2'-Deoxyinosine-5'-triphosphate pyrophosphohydrolase (EC 3.6.1.-, 3.6.1.19), encoded by cst:CLOST_0588 or ntr:B0W44_04475.
- XTP + H2O => PPi + 2 H+ + XMP in the cytosol. XTP pyrophosphohydrolase (EC 3.6.1.-, 3.6.1.19, 3.6.1.66), encoded by cst:CLOST_0588 or ntr:B0W44_04475.
- H2O + GTP => PPi + 2 H+ + GMP in the cytosol. GTP diphosphohydrolase (diphosphate-forming) (EC 3.6.1.19, 3.6.1.8), encoded by cst:CLOST_0588 or ntr:B0W44_04475.
- ITP + H2O => PPi + 2 H+ + IMP in the cytosol. Inosine 5'-triphosphate pyrophosphohydrolase (EC 3.6.1.-, 3.6.1.19, 3.6.1.8), encoded by cst:CLOST_0588 or ntr:B0W44_04475.
- ATP + AMP + H+ <=> 2 ADP in the cytosol. Adenylokinase (EC 2.7.4.3), encoded by fhw:RN87_10550 or cpat:CLPA_c36540.
- H2O + L-Glutamine + PRPP => PPi + L-Glutamate + H+ + 5-Phosphoribosylamine in the cytosol. Glutamine Ribosylpyrophosphate 5-Phosphate Amidotransferase (EC 2.4.2.14), encoded by fhw:RN87_07825.
- 5-Phosphoribosylamine + ATP + Glycine => ADP + Phosphate + H+ + GAR in the cytosol. Phosphoribosylglycinamide Synthetase (EC 6.3.4.13), encoded by fhw:RN87_07800.
- ATP + L-Aspartate + 5'-Phosphoribosyl-4-carboxy-5-aminoimidazole => ADP + Phosphate + 2 H+ + SAICAR in the cytosol. Phosphoribosylaminoimidazole-Succinocarboxamide Synthetase (EC 6.3.2.6), encoded by fhw:RN87_07830.

Genes: fus:HMPREF0409_00874, fnc:HMPREF0946_00390, cts:Ctha_0031, fnu:FN0536, fnu:FN0617, got:AXE85_05415, rmr:Rmar_1412, fnu:FN0281, fnu:FN1576, fnu:FN1383, cau:Caur_1621, pep:AQ505_23135, aaxa:NCTC10138_00417, fnu:FN1830, fus:HMPREF0409_00834, gfe:Gferi_14420, fhw:RN87_07610, fnu:FN1483, fhw:RN87_01790, fnt:HMPREF0405_00322, syf:Synpcc7942_2454, asol:BEN76_08350, ate:Athe_1194, fpla:A4U99_03100, nmv:NITMOv2_0338, azm:DM194_02820, rpe:RPE_1761, pmob:HG718_01310, scl:sce3957, barb:AOA66_0245, fpei:C4N17_03770, coo:CCU_27490, fnc:HMPREF0946_00744, fnt:HMPREF0405_01971, fnt:HMPREF0405_01970, fhw:RN87_02635, tav:G4V39_10830, tid:Thein_0147, fnu:FN0871, fpd:CTM68_08315, fhw:RN87_07820, lte:JMUB4039_0449, fnu:FN0926, fhw:RN87_04295, acta:C1701_22355, lvs:LOKVESSMR4R_01654, mhw:ACT01_02145, ful:C4N20_00715, cfm:BJL90_02685, aft:BBF96_01750, fhw:RN87_10940, saf:SULAZ_1426, sok:D0B54_20820, ter:Tery_3412, sulr:B649_05835, bof:FQV39_14950, hadh:FRZ61_24950, fhw:RN87_02830, psor:RSJ16_14285, fhw:RN87_02825, fhw:RN87_03280, fhw:RN87_07800, fhw:RN87_05250, apv:Apar_0977, mht:D648_14340, bbay:A4V04_08670, pfi:PFC_04760, fnt:HMPREF0405_00094, marr:BKP56_08230, fhw:RN87_07835, fhw:RN87_00565, cst:CLOST_0588, ntr:B0W44_04475, fhw:RN87_10550, cpat:CLPA_c36540, fhw:RN87_02630, fhw:RN87_07810, fhw:RN87_07840, fnu:FN1231, fhw:RN87_07825, fhw:RN87_04575, fhw:RN87_07830